Biosynthesis of siderophore group nonribosomal peptides - Bacillus anthracis A0248
KEGG pathway bai01053
Organism: Bacillus anthracis A0248 (Prokaryotes > Bacteria > Bacilli > Bacillus)
Genes are placed on KEGG's reference pathway by orthology. The organism may not use every step.
Class: Metabolism > Metabolism of terpenoids and polyketides

Reactions
* Chorismate <=> Isochorismate (R01717, EC 5.4.4.2). Catalysed by isochorismate synthase: bacC (BAA_2427); menaquinone-specific isochorismate synthase: menF (BAA_5124).
* Isochorismate => (2S,3S)-2,3-Dihydro-2,3-dihydroxybenzoate. Isochorismate + H2O <=> (2S,3S)-2,3-Dihydro-2,3-dihydroxybenzoate + Pyruvate (R03037, EC 3.3.2.1). Catalysed by bifunctional isochorismate lyase / aryl carrier protein: bacB (BAA_2429).
* (2S,3S)-2,3-Dihydro-2,3-dihydroxybenzoate => 2,3-Dihydroxybenzoate. (2S,3S)-2,3-Dihydro-2,3-dihydroxybenzoate + NAD+ <=> 2,3-Dihydroxybenzoate + NADH + H+ (R01505, EC 1.3.1.28). Catalysed by 2,3-dihydro-2,3-dihydroxybenzoate dehydrogenase: bacA (BAA_2426).
* 2,3-Dihydroxybenzoate => Enterochelin. 6 ATP + 3 2,3-Dihydroxybenzoate + 3 L-Serine <=> Enterochelin + 6 AMP + 6 Diphosphate (R07644, EC 6.3.2.14). Catalysed by bifunctional isochorismate lyase / aryl carrier protein: bacB; 2,3-dihydroxybenzoate---[aryl-carrier protein] ligase: bacE (BAA_2428).

Other genes on the map
* bacF (BAA_2430): nonribosomal peptide synthetase DhbF [K04780; EC 6.2.1.66]
